Transport in Komagataella phaffii GS115 (part 25 of 31)
Subsystem of modelPP_Hemoglobin (edkerk/pcSecYeastSpecies), a genome-scale metabolic model of Komagataella phaffii GS115. It holds 6211 reactions and 186 genes.
The model file names no subsystems; reactions are grouped by the subsystem or pathway that their identifiers have in BiGG, VMH, KEGG or MetaCyc, so a group may be only a fragment of its pathway.

- PAS_chr4_0692_folding [cell envelope] => 13BGHe_no_2_fwd_complex [cytoplasm]. 13BGHe_no_2_fwd_complex_formation, no gene assigned.
- PAS_chr4_0692_folding [cell envelope] => 13BGH_no_3_fwd_complex [cytoplasm]. 13BGH_no_3_fwd_complex_formation, no gene assigned.
- PAS_chr4_0697_peptide [cytoplasm] => PAS_chr4_0697_peptide [nucleus]. Importing PAS_chr4_0697 into n, no gene assigned.
- PAS_chr4_0697_subunit [nucleus] => PAS_chr4_0697_subunit [cytoplasm]. export PAS_chr4_0697 subunit from n, no gene assigned.
- PAS_chr4_0705_peptide [cytoplasm] => PAS_chr4_0705_peptide [mitochondrion]. Importing PAS_chr4_0705 into m, no gene assigned.
- PAS_chr4_0705_subunit [mitochondrion] => PAS_chr4_0705_subunit [cytoplasm]. export PAS_chr4_0705 subunit from m, no gene assigned.
- 12 H2O [cytoplasm] + 12 ATP [cytoplasm] + PAS_chr4_0712_translocate_3 [cytoplasm] => 12 H+ [cytoplasm] + 12 Phosphate [cytoplasm] + 12 ADP [cytoplasm] + PAS_chr4_0712 [endoplasmic reticulum]. PAS_chr4_0712_Post_translation_PSTA_sec_BIP_NEFS_complex, no gene assigned.
- H2O [cytoplasm] + PAS_chr4_0712_translocate_3 [cytoplasm] => PAS_chr4_0712 [endoplasmic reticulum] + PAS_chr4_0712_sp [endoplasmic reticulum]. PAS_chr4_0712_Signal peptidase, no gene assigned.
- PAS_chr4_0712_sp [endoplasmic reticulum] => PAS_chr4_0712_sp [cytoplasm]. PAS_chr4_0712_export sp to cytosol, no gene assigned.
- 8 Ubiquitin_for_Transfer [cytoplasm] + PAS_chr4_0712_OG_M1_misf_G5 [endoplasmic reticulum] => 8 Ubiquitin [cytoplasm] + PAS_chr4_0712_OG_M1_misf_G6 [cytoplasm]. PAS chr4 0712 OG M1 ERADM sec Sbh1p Sss1p Ssh1p Cdc48p Ubx2p Ufd1p Npl4p complex, no gene assigned.
- PAS_chr4_0712_OG_M1_misf_G6 [cytoplasm] => 2 D-Mannose [endoplasmic reticulum] + PAS_chr4_0712_misfolding [cytoplasm]. PAS chr4 0712 OG M1 ERAD sec Dsk2p Rad23p Png1p Uba1p complex, no gene assigned.
- PAS_chr4_0712_OG_M1_COP_coated [endoplasmic reticulum] => PAS_chr4_0712_OG_M1_COP_coated [cytoplasm]. PAS_chr4_0712_OG_M1_COPII_common_ERGLA_Sec12p_Sar1p_Sec23p_Sec24p_Erv29p COPII formation, no gene assigned.
- H2O [cytoplasm] + GTP [cytoplasm] + PAS_chr4_0712_OG_M1_COP_coated [cytoplasm] => H+ [cytoplasm] + Phosphate [cytoplasm] + GDP [cytoplasm] + PAS_chr4_0712_OG_M1 [Golgi]. PAS_chr4_0712_OG_M1_COPII_common_ERGLA_Ypt1p_Uso1p_bug1p_Bet3p_Bet5p_Trs20p_Trs23p_Trs31p_Trs33p COPII fusion, no gene assigned.
- 2 H2O [cytoplasm] + 2 GTP [cytoplasm] + PAS_chr4_0712_OG_M1_GOG_G1_mature [Golgi] => 2 H+ [cytoplasm] + 2 Phosphate [cytoplasm] + 2 GDP [cytoplasm] + PAS_chr4_0712_OG_M1_GOG_G1_mature_COPI_G1 [cytoplasm]. PAS chr4 0712 OG M1 GOG G1 mature GLER COPI formation Arf1p Gea2p Rer1p Erd2p Cop1p Sec26p Sec27p Sec21p Ret2p Sec28p Ret3p, no gene assigned.
- PAS_chr4_0712_OG_M1_GOG_G1_mature_COPI_G1 [cytoplasm] => PAS_chr4_0712_mature [endoplasmic reticulum]. PAS chr4 0712 OG M1 GOG G1 mature GLER COPI uncoating and fission Rer1p Ret2p Cop1p Sec27p Sec21p Bet1p, no gene assigned.
- PAS_chr4_0712_mature [endoplasmic reticulum] => PAS_chr4_0712_folding [endoplasmic reticulum membrane]. PAS_chr4_0712_OG_M1_GOG_G1_mature_GLER3_final demand, no gene assigned.
- PAS_chr4_0712_folding [endoplasmic reticulum membrane] => DOLPMT1_no_1_fwd_complex [cytoplasm]. DOLPMT1_no_1_fwd_complex_formation, no gene assigned.
- 29 H2O [cytoplasm] + 29 ATP [cytoplasm] + PAS_chr4_0732_translocate_3 [cytoplasm] => 29 H+ [cytoplasm] + 29 Phosphate [cytoplasm] + 29 ADP [cytoplasm] + PAS_chr4_0732 [endoplasmic reticulum]. PAS_chr4_0732_Post_translation_PSTA_sec_BIP_NEFS_complex, no gene assigned.
- H2O [cytoplasm] + PAS_chr4_0732_translocate_3 [cytoplasm] => PAS_chr4_0732 [endoplasmic reticulum] + PAS_chr4_0732_sp [endoplasmic reticulum]. PAS_chr4_0732_Signal peptidase, no gene assigned.
- PAS_chr4_0732_sp [endoplasmic reticulum] => PAS_chr4_0732_sp [cytoplasm]. PAS_chr4_0732_export sp to cytosol, no gene assigned.
- 8 Ubiquitin_for_Transfer [cytoplasm] + PAS_chr4_0732_M9_misf_G5 [endoplasmic reticulum] => 8 Ubiquitin [cytoplasm] + PAS_chr4_0732_M9_misf_G6 [cytoplasm]. PAS_chr4_0732_M9_Survaliancecplx formation of misfoled protein_Yos9p_Hrd1p_Hrd3p, no gene assigned.
- PAS_chr4_0732_M9_misf_G6 [cytoplasm] => 2 N-Acetyl-D-glucosamine 1-phosphate [cytoplasm] + 7 D-Mannose [endoplasmic reticulum] + PAS_chr4_0732_misfolding [cytoplasm]. PAS chr4 0732 M9 ERAD sec Dsk2p Rad23p Png1p Uba1p complex, no gene assigned.
- PAS_chr4_0732_M8_COP_coated [endoplasmic reticulum] => PAS_chr4_0732_M8_COP_coated [cytoplasm]. PAS_chr4_0732_M8_COPII_common_ERGLA_Sec12p_Sar1p_Sec23p_Sec24p_Erv29p COPII formation, no gene assigned.
- H2O [cytoplasm] + GTP [cytoplasm] + PAS_chr4_0732_M8_COP_coated [cytoplasm] => H+ [cytoplasm] + Phosphate [cytoplasm] + GDP [cytoplasm] + PAS_chr4_0732_M8 [Golgi]. PAS_chr4_0732_M8_COPII_common_ERGLA_Ypt1p_Uso1p_bug1p_Bet3p_Bet5p_Trs20p_Trs23p_Trs31p_Trs33p COPII fusion, no gene assigned.
- PAS_chr4_0732_M8_GNG_G4_mature [Golgi] => PAS_chr4_0732_folding [Golgi membrane]. PAS chr4 0732 M8 GNG G4 mature transportFromGolgiToOthercompartment, no gene assigned.
- PAS_chr4_0419_folding [nucleus] + PAS_chr4_0732_folding [Golgi membrane] => NTP1_no_25_fwd_complex [cytoplasm]. NTP1_no_25_fwd_complex_formation, no gene assigned.
- PAS_chr4_0733_peptide [cytoplasm] => PAS_chr4_0733_peptide [mitochondrion]. Importing PAS_chr4_0733 into m, no gene assigned.
- PAS_chr4_0733_subunit [mitochondrion] => PAS_chr4_0733_subunit [cytoplasm]. export PAS_chr4_0733 subunit from m, no gene assigned.
- PAS_chr4_0735_peptide [cytoplasm] => PAS_chr4_0735_peptide [nucleus]. Importing PAS_chr4_0735 into n, no gene assigned.
- PAS_chr4_0735_subunit [nucleus] => PAS_chr4_0735_subunit [cytoplasm]. export PAS_chr4_0735 subunit from n, no gene assigned.
- 8 H2O [cytoplasm] + 8 ATP [cytoplasm] + PAS_chr4_0737_translocate_3 [cytoplasm] => 8 H+ [cytoplasm] + 8 Phosphate [cytoplasm] + 8 ADP [cytoplasm] + PAS_chr4_0737 [endoplasmic reticulum]. PAS_chr4_0737_Post_translation_PSTA_sec_BIP_NEFS_complex, no gene assigned.
- H2O [cytoplasm] + PAS_chr4_0737_translocate_3 [cytoplasm] => PAS_chr4_0737 [endoplasmic reticulum] + PAS_chr4_0737_sp [endoplasmic reticulum]. PAS_chr4_0737_Signal peptidase, no gene assigned.
- PAS_chr4_0737_sp [endoplasmic reticulum] => PAS_chr4_0737_sp [cytoplasm]. PAS_chr4_0737_export sp to cytosol, no gene assigned.
- 8 Ubiquitin_for_Transfer [cytoplasm] + PAS_chr4_0737_OG_M1_M9_misf_G5 [endoplasmic reticulum] => 8 Ubiquitin [cytoplasm] + PAS_chr4_0737_OG_M1_M9_misf_G6 [cytoplasm]. PAS_chr4_0737_OG_M1_M9_Survaliancecplx formation of misfoled protein_Yos9p_Hrd1p_Hrd3p, no gene assigned.
- PAS_chr4_0737_OG_M1_M9_misf_G6 [cytoplasm] => 2 N-Acetyl-D-glucosamine 1-phosphate [cytoplasm] + 8 D-Mannose [endoplasmic reticulum] + PAS_chr4_0737_misfolding [cytoplasm]. PAS chr4 0737 OG M1 M9 ERAD sec Dsk2p Rad23p Png1p Uba1p complex, no gene assigned.
- PAS_chr4_0737_OG_M1_M8_COP_coated [endoplasmic reticulum] => PAS_chr4_0737_OG_M1_M8_COP_coated [cytoplasm]. PAS_chr4_0737_OG_M1_M8_COPII_common_ERGLA_Sec12p_Sar1p_Sec23p_Sec24p_Erv29p COPII formation, no gene assigned.
- H2O [cytoplasm] + GTP [cytoplasm] + PAS_chr4_0737_OG_M1_M8_COP_coated [cytoplasm] => H+ [cytoplasm] + Phosphate [cytoplasm] + GDP [cytoplasm] + PAS_chr4_0737_OG_M1_M8 [Golgi]. PAS_chr4_0737_OG_M1_M8_COPII_common_ERGLA_Ypt1p_Uso1p_bug1p_Bet3p_Bet5p_Trs20p_Trs23p_Trs31p_Trs33p COPII fusion, no gene assigned.
- PAS_chr4_0737_OG_M1_M8_GNG_G4_GOG_G1_mature [Golgi] => PAS_chr4_0737_folding [mitochondrion]. PAS chr4 0737 OG M1 M8 GNG G4 GOG G1 mature transportFromGolgiToOthercompartment, no gene assigned.
- PAS_chr4_0737_folding [mitochondrion] => C22STDSx_no_3_fwd_complex [cytoplasm]. C22STDSx_no_3_fwd_complex_formation, no gene assigned.
- PAS_chr4_0737_folding [mitochondrion] => LNS14DMx_no_3_fwd_complex [cytoplasm]. LNS14DMx_no_3_fwd_complex_formation, no gene assigned.
- PAS_chr4_0737_folding [mitochondrion] => C24STRer_no_2_fwd_complex [cytoplasm]. C24STRer_no_2_fwd_complex_formation, no gene assigned.
- PAS_chr4_0737_folding [mitochondrion] => SQLErx_no_3_fwd_complex [cytoplasm]. SQLErx_no_3_fwd_complex_formation, no gene assigned.
- 10 H2O [cytoplasm] + 10 ATP [cytoplasm] + PAS_chr4_0743_translocate_3 [cytoplasm] => 10 H+ [cytoplasm] + 10 Phosphate [cytoplasm] + 10 ADP [cytoplasm] + PAS_chr4_0743 [endoplasmic reticulum]. PAS_chr4_0743_Post_translation_PSTA_sec_BIP_NEFS_complex, no gene assigned.
- H2O [cytoplasm] + PAS_chr4_0743_translocate_3 [cytoplasm] => PAS_chr4_0743 [endoplasmic reticulum] + PAS_chr4_0743_sp [endoplasmic reticulum]. PAS_chr4_0743_Signal peptidase, no gene assigned.
- PAS_chr4_0743_sp [endoplasmic reticulum] => PAS_chr4_0743_sp [cytoplasm]. PAS_chr4_0743_export sp to cytosol, no gene assigned.
- 8 Ubiquitin_for_Transfer [cytoplasm] + PAS_chr4_0743_M9_misf_G5 [endoplasmic reticulum] => 8 Ubiquitin [cytoplasm] + PAS_chr4_0743_M9_misf_G6 [cytoplasm]. PAS chr4 0743 M9 ERADM sec Sbh1p Sss1p Ssh1p Cdc48p Ubx2p Ufd1p Npl4p complex, no gene assigned.
- PAS_chr4_0743_M9_misf_G6 [cytoplasm] => 4 N-Acetyl-D-glucosamine 1-phosphate [cytoplasm] + 14 D-Mannose [endoplasmic reticulum] + PAS_chr4_0743_misfolding [cytoplasm]. PAS chr4 0743 M9 ERAD sec Dsk2p Rad23p Png1p Uba1p complex, no gene assigned.
- PAS_chr4_0743_M8_COP_coated [endoplasmic reticulum] => PAS_chr4_0743_M8_COP_coated [cytoplasm]. PAS_chr4_0743_M8_COPII_common_ERGLA_Sec12p_Sar1p_Sec23p_Sec24p_Erv29p COPII formation, no gene assigned.
- H2O [cytoplasm] + GTP [cytoplasm] + PAS_chr4_0743_M8_COP_coated [cytoplasm] => H+ [cytoplasm] + Phosphate [cytoplasm] + GDP [cytoplasm] + PAS_chr4_0743_M8 [Golgi]. PAS_chr4_0743_M8_COPII_common_ERGLA_Ypt1p_Uso1p_bug1p_Bet3p_Bet5p_Trs20p_Trs23p_Trs31p_Trs33p COPII fusion, no gene assigned.
- 2 H2O [cytoplasm] + 2 GTP [cytoplasm] + PAS_chr4_0743_M8_GNG_G4_mature [Golgi] => 2 H+ [cytoplasm] + 2 Phosphate [cytoplasm] + 2 GDP [cytoplasm] + PAS_chr4_0743_M8_GNG_G4_mature_COPI_G1 [cytoplasm]. PAS chr4 0743 M8 GNG G4 mature GLER COPI formation Arf1p Gea2p Rer1p Erd2p Cop1p Sec26p Sec27p Sec21p Ret2p Sec28p Ret3p, no gene assigned.
- PAS_chr4_0743_M8_GNG_G4_mature_COPI_G1 [cytoplasm] => PAS_chr4_0743_mature [endoplasmic reticulum]. PAS chr4 0743 M8 GNG G4 mature GLER COPI uncoating and fission Rer1p Ret2p Cop1p Sec27p Sec21p Bet1p, no gene assigned.
- PAS_chr4_0743_mature [endoplasmic reticulum] => PAS_chr4_0743_folding [endoplasmic reticulum membrane]. PAS_chr4_0743_M8_GNG_G4_mature_GLER3_final demand, no gene assigned.
- PAS_chr4_0743_folding [endoplasmic reticulum membrane] => DESAT18_10_no_2_fwd_complex [cytoplasm]. DESAT18_10_no_2_fwd_complex_formation, no gene assigned.
- PAS_chr4_0744_peptide [cytoplasm] => PAS_chr4_0744_peptide [mitochondrion]. Importing PAS_chr4_0744 into m, no gene assigned.
- PAS_chr4_0744_subunit [mitochondrion] => PAS_chr4_0744_subunit [cytoplasm]. export PAS_chr4_0744 subunit from m, no gene assigned.
- 19 H2O [cytoplasm] + 19 ATP [cytoplasm] + PAS_chr4_0777_translocate_3 [cytoplasm] => 19 H+ [cytoplasm] + 19 Phosphate [cytoplasm] + 19 ADP [cytoplasm] + PAS_chr4_0777 [endoplasmic reticulum]. PAS_chr4_0777_Post_translation_PSTA_sec_BIP_NEFS_complex, no gene assigned.
- H2O [cytoplasm] + PAS_chr4_0777_translocate_3 [cytoplasm] => PAS_chr4_0777 [endoplasmic reticulum] + PAS_chr4_0777_sp [endoplasmic reticulum]. PAS_chr4_0777_Signal peptidase, no gene assigned.
- PAS_chr4_0777_sp [endoplasmic reticulum] => PAS_chr4_0777_sp [cytoplasm]. PAS_chr4_0777_export sp to cytosol, no gene assigned.
- 8 Ubiquitin_for_Transfer [cytoplasm] + PAS_chr4_0777_M9_misf_G5 [endoplasmic reticulum] => 8 Ubiquitin [cytoplasm] + PAS_chr4_0777_M9_misf_G6 [cytoplasm]. PAS chr4 0777 M9 ERADM sec Sbh1p Sss1p Ssh1p Cdc48p Ubx2p Ufd1p Npl4p complex, no gene assigned.
- PAS_chr4_0777_M9_misf_G6 [cytoplasm] => 4 N-Acetyl-D-glucosamine 1-phosphate [cytoplasm] + 14 D-Mannose [endoplasmic reticulum] + PAS_chr4_0777_misfolding [cytoplasm]. PAS chr4 0777 M9 ERAD sec Dsk2p Rad23p Png1p Uba1p complex, no gene assigned.
- PAS_chr4_0777_M8_COP_coated [endoplasmic reticulum] => PAS_chr4_0777_M8_COP_coated [cytoplasm]. PAS_chr4_0777_M8_COPII_common_ERGLA_Sec12p_Sar1p_Sec23p_Sec24p_Erv29p COPII formation, no gene assigned.
- H2O [cytoplasm] + GTP [cytoplasm] + PAS_chr4_0777_M8_COP_coated [cytoplasm] => H+ [cytoplasm] + Phosphate [cytoplasm] + GDP [cytoplasm] + PAS_chr4_0777_M8 [Golgi]. PAS_chr4_0777_M8_COPII_common_ERGLA_Ypt1p_Uso1p_bug1p_Bet3p_Bet5p_Trs20p_Trs23p_Trs31p_Trs33p COPII fusion, no gene assigned.
- 2 H2O [cytoplasm] + 2 GTP [cytoplasm] + PAS_chr4_0777_M8_GNG_G4_mature [Golgi] => 2 H+ [cytoplasm] + 2 Phosphate [cytoplasm] + 2 GDP [cytoplasm] + PAS_chr4_0777_M8_GNG_G4_mature_COPI_G1 [cytoplasm]. PAS chr4 0777 M8 GNG G4 mature GLER COPI formation Arf1p Gea2p Rer1p Erd2p Cop1p Sec26p Sec27p Sec21p Ret2p Sec28p Ret3p, no gene assigned.
- PAS_chr4_0777_M8_GNG_G4_mature_COPI_G1 [cytoplasm] => PAS_chr4_0777_mature [endoplasmic reticulum]. PAS chr4 0777 M8 GNG G4 mature GLER COPI uncoating and fission Rer1p Ret2p Cop1p Sec27p Sec21p Bet1p, no gene assigned.
- PAS_chr4_0777_mature [endoplasmic reticulum] => PAS_chr4_0777_folding [endoplasmic reticulum membrane]. PAS_chr4_0777_M8_GNG_G4_mature_GLER3_final demand, no gene assigned.
- PAS_chr4_0777_folding [endoplasmic reticulum membrane] => OPMT1_no_3_fwd_complex [cytoplasm]. OPMT1_no_3_fwd_complex_formation, no gene assigned.
- PAS_chr4_0777_folding [endoplasmic reticulum membrane] => OPMT2_no_3_fwd_complex [cytoplasm]. OPMT2_no_3_fwd_complex_formation, no gene assigned.
- PAS_chr4_0777_folding [endoplasmic reticulum membrane] => dolpmmer_no_2_fwd_complex [cytoplasm]. dolpmmer_no_2_fwd_complex_formation, no gene assigned.
- PAS_chr4_0777_folding [endoplasmic reticulum membrane] => OGLYCOS_no_3_fwd_complex [cytoplasm]. OGLYCOS_no_3_fwd_complex_formation, no gene assigned.
- PAS_chr4_0777_folding [endoplasmic reticulum membrane] => OGLYCOS_no_3_rvs_complex [cytoplasm]. OGLYCOS_no_3_rvs_complex_formation, no gene assigned.
- 7 H2O [cytoplasm] + 7 ATP [cytoplasm] + PAS_chr4_0780_translocate_3 [cytoplasm] => 7 H+ [cytoplasm] + 7 Phosphate [cytoplasm] + 7 ADP [cytoplasm] + PAS_chr4_0780 [endoplasmic reticulum]. PAS_chr4_0780_Post_translation_PSTA_sec_BIP_NEFS_complex, no gene assigned.
- H2O [cytoplasm] + PAS_chr4_0780_translocate_3 [cytoplasm] => PAS_chr4_0780 [endoplasmic reticulum] + PAS_chr4_0780_sp [endoplasmic reticulum]. PAS_chr4_0780_Signal peptidase, no gene assigned.
- PAS_chr4_0780_sp [endoplasmic reticulum] => PAS_chr4_0780_sp [cytoplasm]. PAS_chr4_0780_export sp to cytosol, no gene assigned.
- 8 Ubiquitin_for_Transfer [cytoplasm] + PAS_chr4_0780_misf_G5 [endoplasmic reticulum] => 8 Ubiquitin [cytoplasm] + PAS_chr4_0780_misf_G6 [cytoplasm]. PAS_chr4_0780_ERADM_sec_Sbh1p_Sss1p_Ssh1p_Cdc48p_Ubx2p_Ufd1p_Npl4p_complex, no gene assigned.
- PAS_chr4_0780_COP_coated [endoplasmic reticulum] => PAS_chr4_0780_COP_coated [cytoplasm]. PAS_chr4_0780_COPII_common_ERGLA_Sec12p_Sar1p_Sec23p_Sec24p_Erv29p COPII formation, no gene assigned.
- H2O [cytoplasm] + GTP [cytoplasm] + PAS_chr4_0780_COP_coated [cytoplasm] => H+ [cytoplasm] + Phosphate [cytoplasm] + GDP [cytoplasm] + PAS_chr4_0780 [Golgi]. PAS_chr4_0780_COPII_common_ERGLA_Ypt1p_Uso1p_bug1p_Bet3p_Bet5p_Trs20p_Trs23p_Trs31p_Trs33p COPII fusion, no gene assigned.
- 2 H2O [cytoplasm] + 2 GTP [cytoplasm] + PAS_chr4_0780_mature [Golgi] => 2 H+ [cytoplasm] + 2 Phosphate [cytoplasm] + 2 GDP [cytoplasm] + PAS_chr4_0780_mature_COPI_G1 [cytoplasm]. PAS chr4 0780 mature GLER COPI formation Arf1p Gea2p Rer1p Erd2p Cop1p Sec26p Sec27p Sec21p Ret2p Sec28p Ret3p, no gene assigned.
- PAS_chr4_0780_mature_COPI_G1 [cytoplasm] => PAS_chr4_0780_mature [endoplasmic reticulum]. PAS chr4 0780 mature GLER COPI uncoating and fission Rer1p Ret2p Cop1p Sec27p Sec21p Bet1p, no gene assigned.
- PAS_chr4_0780_mature [endoplasmic reticulum] => PAS_chr4_0780_folding [endoplasmic reticulum membrane]. PAS_chr4_0780_mature_GLER3_final demand, no gene assigned.
- PAS_chr4_0780_folding [endoplasmic reticulum membrane] => EAR100ym_no_1_fwd_complex [cytoplasm]. EAR100ym_no_1_fwd_complex_formation, no gene assigned.
- PAS_chr4_0780_folding [endoplasmic reticulum membrane] => EAR100ym_no_1_rvs_complex [cytoplasm]. EAR100ym_no_1_rvs_complex_formation, no gene assigned.
- PAS_chr4_0780_folding [endoplasmic reticulum membrane] => EAR120ym_no_1_fwd_complex [cytoplasm]. EAR120ym_no_1_fwd_complex_formation, no gene assigned.
- PAS_chr4_0780_folding [endoplasmic reticulum membrane] => EAR120ym_no_1_rvs_complex [cytoplasm]. EAR120ym_no_1_rvs_complex_formation, no gene assigned.
- PAS_chr4_0780_folding [endoplasmic reticulum membrane] => EAR140ym_no_1_fwd_complex [cytoplasm]. EAR140ym_no_1_fwd_complex_formation, no gene assigned.
- PAS_chr4_0780_folding [endoplasmic reticulum membrane] => EAR140ym_no_1_rvs_complex [cytoplasm]. EAR140ym_no_1_rvs_complex_formation, no gene assigned.
- PAS_chr4_0780_folding [endoplasmic reticulum membrane] => EAR160ym_no_1_fwd_complex [cytoplasm]. EAR160ym_no_1_fwd_complex_formation, no gene assigned.
- PAS_chr4_0780_folding [endoplasmic reticulum membrane] => EAR160ym_no_1_rvs_complex [cytoplasm]. EAR160ym_no_1_rvs_complex_formation, no gene assigned.
- PAS_chr4_0780_folding [endoplasmic reticulum membrane] => EAR180xm_no_1_fwd_complex [cytoplasm]. EAR180xm_no_1_fwd_complex_formation, no gene assigned.
- PAS_chr4_0780_folding [endoplasmic reticulum membrane] => EAR180xm_no_1_rvs_complex [cytoplasm]. EAR180xm_no_1_rvs_complex_formation, no gene assigned.
- PAS_chr4_0780_folding [endoplasmic reticulum membrane] => EAR40ym_no_1_fwd_complex [cytoplasm]. EAR40ym_no_1_fwd_complex_formation, no gene assigned.
- PAS_chr4_0780_folding [endoplasmic reticulum membrane] => EAR40ym_no_1_rvs_complex [cytoplasm]. EAR40ym_no_1_rvs_complex_formation, no gene assigned.
- PAS_chr4_0780_folding [endoplasmic reticulum membrane] => EAR60ym_no_1_fwd_complex [cytoplasm]. EAR60ym_no_1_fwd_complex_formation, no gene assigned.
- PAS_chr4_0780_folding [endoplasmic reticulum membrane] => EAR60ym_no_1_rvs_complex [cytoplasm]. EAR60ym_no_1_rvs_complex_formation, no gene assigned.
- PAS_chr4_0780_folding [endoplasmic reticulum membrane] => EAR80ym_no_1_fwd_complex [cytoplasm]. EAR80ym_no_1_fwd_complex_formation, no gene assigned.
- PAS_chr4_0780_folding [endoplasmic reticulum membrane] => EAR80ym_no_1_rvs_complex [cytoplasm]. EAR80ym_no_1_rvs_complex_formation, no gene assigned.
- PAS_chr4_0780_folding [endoplasmic reticulum membrane] => FAE4_14_no_1_fwd_complex [cytoplasm]. FAE4_14_no_1_fwd_complex_formation, no gene assigned.
- PAS_chr4_0780_folding [endoplasmic reticulum membrane] => FAE4_16_no_1_fwd_complex [cytoplasm]. FAE4_16_no_1_fwd_complex_formation, no gene assigned.
- PAS_chr4_0780_folding [endoplasmic reticulum membrane] => FAE4_18_no_1_fwd_complex [cytoplasm]. FAE4_18_no_1_fwd_complex_formation, no gene assigned.
- PAS_chr4_0780_folding [endoplasmic reticulum membrane] => FAE4_20_no_1_fwd_complex [cytoplasm]. FAE4_20_no_1_fwd_complex_formation, no gene assigned.
- PAS_chr4_0780_folding [endoplasmic reticulum membrane] => FAE4_22_no_1_fwd_complex [cytoplasm]. FAE4_22_no_1_fwd_complex_formation, no gene assigned.
- PAS_chr4_0780_folding [endoplasmic reticulum membrane] => FAE4_24_no_1_fwd_complex [cytoplasm]. FAE4_24_no_1_fwd_complex_formation, no gene assigned.
- PAS_chr4_0780_folding [endoplasmic reticulum membrane] => FAE4_26_no_1_fwd_complex [cytoplasm]. FAE4_26_no_1_fwd_complex_formation, no gene assigned.
- 8 H2O [cytoplasm] + 8 ATP [cytoplasm] + PAS_chr4_0784_translocate_3 [cytoplasm] => 8 H+ [cytoplasm] + 8 Phosphate [cytoplasm] + 8 ADP [cytoplasm] + PAS_chr4_0784 [endoplasmic reticulum]. PAS_chr4_0784_Post_translation_PSTA_sec_BIP_NEFS_complex, no gene assigned.
- H2O [cytoplasm] + PAS_chr4_0784_translocate_3 [cytoplasm] => PAS_chr4_0784 [endoplasmic reticulum] + PAS_chr4_0784_sp [endoplasmic reticulum]. PAS_chr4_0784_Signal peptidase, no gene assigned.
- PAS_chr4_0784_sp [endoplasmic reticulum] => PAS_chr4_0784_sp [cytoplasm]. PAS_chr4_0784_export sp to cytosol, no gene assigned.
- 8 Ubiquitin_for_Transfer [cytoplasm] + PAS_chr4_0784_M9_misf_G5 [endoplasmic reticulum] => 8 Ubiquitin [cytoplasm] + PAS_chr4_0784_M9_misf_G6 [cytoplasm]. PAS chr4 0784 M9 ERADM sec Sbh1p Sss1p Ssh1p Cdc48p Ubx2p Ufd1p Npl4p complex, no gene assigned.
- PAS_chr4_0784_M9_misf_G6 [cytoplasm] => 2 N-Acetyl-D-glucosamine 1-phosphate [cytoplasm] + 7 D-Mannose [endoplasmic reticulum] + PAS_chr4_0784_misfolding [cytoplasm]. PAS chr4 0784 M9 ERAD sec Dsk2p Rad23p Png1p Uba1p complex, no gene assigned.
- PAS_chr4_0784_M8_COP_coated [endoplasmic reticulum] => PAS_chr4_0784_M8_COP_coated [cytoplasm]. PAS_chr4_0784_M8_COPII_common_ERGLA_Sec12p_Sar1p_Sec23p_Sec24p_Erv29p COPII formation, no gene assigned.
- H2O [cytoplasm] + GTP [cytoplasm] + PAS_chr4_0784_M8_COP_coated [cytoplasm] => H+ [cytoplasm] + Phosphate [cytoplasm] + GDP [cytoplasm] + PAS_chr4_0784_M8 [Golgi]. PAS_chr4_0784_M8_COPII_common_ERGLA_Ypt1p_Uso1p_bug1p_Bet3p_Bet5p_Trs20p_Trs23p_Trs31p_Trs33p COPII fusion, no gene assigned.
- 2 H2O [cytoplasm] + 2 GTP [cytoplasm] + PAS_chr4_0784_M8_GNG_G4_mature [Golgi] => 2 H+ [cytoplasm] + 2 Phosphate [cytoplasm] + 2 GDP [cytoplasm] + PAS_chr4_0784_M8_GNG_G4_mature_COPI_G1 [cytoplasm]. PAS chr4 0784 M8 GNG G4 mature GLER COPI formation Arf1p Gea2p Rer1p Erd2p Cop1p Sec26p Sec27p Sec21p Ret2p Sec28p Ret3p, no gene assigned.
- PAS_chr4_0784_M8_GNG_G4_mature_COPI_G1 [cytoplasm] => PAS_chr4_0784_mature [endoplasmic reticulum]. PAS chr4 0784 M8 GNG G4 mature GLER COPI uncoating and fission Rer1p Ret2p Cop1p Sec27p Sec21p Bet1p, no gene assigned.
- PAS_chr4_0784_mature [endoplasmic reticulum] => PAS_chr4_0784_folding [endoplasmic reticulum membrane]. PAS_chr4_0784_M8_GNG_G4_mature_GLER3_final demand, no gene assigned.
- PAS_chr4_0784_folding [endoplasmic reticulum membrane] => GLYCt_no_3_fwd_complex [cytoplasm]. GLYCt_no_3_fwd_complex_formation, no gene assigned.
- PAS_chr4_0784_folding [endoplasmic reticulum membrane] => GLYCt_no_3_rvs_complex [cytoplasm]. GLYCt_no_3_rvs_complex_formation, no gene assigned.
- PAS_chr4_0788_peptide [cytoplasm] => PAS_chr4_0788_peptide [mitochondrion]. Importing PAS_chr4_0788 into m, no gene assigned.
- PAS_chr4_0788_subunit [mitochondrion] => PAS_chr4_0788_subunit [cytoplasm]. export PAS_chr4_0788 subunit from m, no gene assigned.
- PAS_chr4_0795_peptide [cytoplasm] => PAS_chr4_0795_peptide [mitochondrion]. Importing PAS_chr4_0795 into m, no gene assigned.
- PAS_chr4_0795_subunit [mitochondrion] => PAS_chr4_0795_subunit [cytoplasm]. export PAS_chr4_0795 subunit from m, no gene assigned.
- H2O [cytoplasm] + PAS_chr4_0806_translocate_3 [cytoplasm] => PAS_chr4_0806 [endoplasmic reticulum] + PAS_chr4_0806_sp [endoplasmic reticulum]. PAS_chr4_0806 Signal peptidase, no gene assigned.
- PAS_chr4_0806_sp [endoplasmic reticulum] => PAS_chr4_0806_sp [cytoplasm]. PAS_chr4_0806_export sp to cytosol, no gene assigned.
- 8 Ubiquitin_for_Transfer [cytoplasm] + PAS_chr4_0806_M9_misf_G5 [endoplasmic reticulum] => 8 Ubiquitin [cytoplasm] + PAS_chr4_0806_M9_misf_G6 [cytoplasm]. PAS_chr4_0806_M9_Survaliancecplx formation of misfoled protein_Yos9p_Hrd1p_Hrd3p, no gene assigned.
- PAS_chr4_0806_M9_misf_G6 [cytoplasm] => 4 N-Acetyl-D-glucosamine 1-phosphate [cytoplasm] + 14 D-Mannose [endoplasmic reticulum] + PAS_chr4_0806_misfolding [cytoplasm]. PAS chr4 0806 M9 ERAD sec Dsk2p Rad23p Png1p Uba1p complex, no gene assigned.
- PAS_chr4_0806_M8_COP_coated [endoplasmic reticulum] => PAS_chr4_0806_M8_COP_coated [cytoplasm]. PAS_chr4_0806_M8_COPII_common_ERGLA_Sec12p_Sar1p_Sec23p_Sec24p_Erv29p COPII formation, no gene assigned.
- H2O [cytoplasm] + GTP [cytoplasm] + PAS_chr4_0806_M8_COP_coated [cytoplasm] => H+ [cytoplasm] + Phosphate [cytoplasm] + GDP [cytoplasm] + PAS_chr4_0806_M8 [Golgi]. PAS_chr4_0806_M8_COPII_common_ERGLA_Ypt1p_Uso1p_Bet3p_Bet5p_Trs20p_Trs23p_Trs31p_Trs33p COPII fusion, no gene assigned.
- 2 H2O [cytoplasm] + 2 GTP [cytoplasm] + PAS_chr4_0806_M8_GNG_G4_mature [Golgi] => 2 H+ [cytoplasm] + 2 Phosphate [cytoplasm] + 2 GDP [cytoplasm] + PAS_chr4_0806_M8_GNG_G4_mature_COPI_G1 [cytoplasm]. PAS chr4 0806 M8 GNG G4 mature GLER COPI formation Arf1p Gea2p Rer1p Erd2p Cop1p Sec26p Sec27p Sec21p Ret2p Sec28p Ret3p, no gene assigned.
- PAS_chr4_0806_M8_GNG_G4_mature_COPI_G1 [cytoplasm] => PAS_chr4_0806_mature [endoplasmic reticulum]. PAS chr4 0806 M8 GNG G4 mature GLER COPI uncoating and fission Rer1p Ret2p Cop1p Sec27p Sec21p Bet1p, no gene assigned.
- PAS_chr4_0806_mature [endoplasmic reticulum] => PAS_chr4_0806_folding [endoplasmic reticulum membrane]. PAS_chr4_0806_M8_GNG_G4_mature_GLER3_final demand, no gene assigned.
- PAS_chr4_0806_folding [endoplasmic reticulum membrane] => NFTYROX_no_1_fwd_complex [cytoplasm]. NFTYROX_no_1_fwd_complex_formation, no gene assigned.
- PAS_chr4_0806_folding [endoplasmic reticulum membrane] => C22STDS_no_1_fwd_complex [cytoplasm]. C22STDS_no_1_fwd_complex_formation, no gene assigned.
- PAS_chr4_0806_folding [endoplasmic reticulum membrane] => LNS14DM_no_3_fwd_complex [cytoplasm]. LNS14DM_no_3_fwd_complex_formation, no gene assigned.
- PAS_chr4_0806_folding [endoplasmic reticulum membrane] => SQLEr_no_1_fwd_complex [cytoplasm]. SQLEr_no_1_fwd_complex_formation, no gene assigned.
- PAS_chr4_0819_peptide [cytoplasm] => PAS_chr4_0819_peptide [mitochondrion]. Importing PAS_chr4_0819 into m, no gene assigned.
- PAS_chr4_0819_subunit [mitochondrion] => PAS_chr4_0819_subunit [cytoplasm]. export PAS_chr4_0819 subunit from m, no gene assigned.
- PAS_chr4_0821_peptide [cytoplasm] => PAS_chr4_0821_peptide [peroxisome]. Importing PAS_chr4_0821 into p, no gene assigned.
- PAS_chr4_0821_subunit [peroxisome] => PAS_chr4_0821_subunit [cytoplasm]. export PAS_chr4_0821 subunit from p, no gene assigned.
- H2O [cytoplasm] + PAS_chr4_0830_translocate_3 [cytoplasm] => PAS_chr4_0830 [endoplasmic reticulum] + PAS_chr4_0830_sp [endoplasmic reticulum]. PAS_chr4_0830 Signal peptidase, no gene assigned.
- PAS_chr4_0830_sp [endoplasmic reticulum] => PAS_chr4_0830_sp [cytoplasm]. PAS_chr4_0830_export sp to cytosol, no gene assigned.
- 8 Ubiquitin_for_Transfer [cytoplasm] + PAS_chr4_0830_OG_M1_M9_misf_G5 [endoplasmic reticulum] => 8 Ubiquitin [cytoplasm] + PAS_chr4_0830_OG_M1_M9_misf_G6 [cytoplasm]. PAS_chr4_0830_OG_M1_M9_Survaliancecplx formation of misfoled protein_Yos9p_Hrd1p_Hrd3p, no gene assigned.
- PAS_chr4_0830_OG_M1_M9_misf_G6 [cytoplasm] => 2 N-Acetyl-D-glucosamine 1-phosphate [cytoplasm] + 8 D-Mannose [endoplasmic reticulum] + PAS_chr4_0830_misfolding [cytoplasm]. PAS chr4 0830 OG M1 M9 ERAD sec Dsk2p Rad23p Png1p Uba1p complex, no gene assigned.
- PAS_chr4_0830_OG_M1_M8_COP_coated [endoplasmic reticulum] => PAS_chr4_0830_OG_M1_M8_COP_coated [cytoplasm]. PAS_chr4_0830_OG_M1_M8_COPII_common_ERGLA_Sec12p_Sar1p_Sec23p_Sec24p_Erv29p COPII formation, no gene assigned.
- H2O [cytoplasm] + GTP [cytoplasm] + PAS_chr4_0830_OG_M1_M8_COP_coated [cytoplasm] => H+ [cytoplasm] + Phosphate [cytoplasm] + GDP [cytoplasm] + PAS_chr4_0830_OG_M1_M8 [Golgi]. PAS_chr4_0830_OG_M1_M8_COPII_common_ERGLA_Ypt1p_Uso1p_bug1p_Bet3p_Bet5p_Trs20p_Trs23p_Trs31p_Trs33p COPII fusion, no gene assigned.
- PAS_chr4_0830_OG_M1_M8_GNG_G4_GOG_G1_mature [Golgi] => PAS_chr4_0830_folding [mitochondrion]. PAS chr4 0830 OG M1 M8 GNG G4 GOG G1 mature transportFromGolgiToOthercompartment, no gene assigned.
- PAS_chr4_0830_folding [mitochondrion] => KYN3OX_no_1_fwd_complex [cytoplasm]. KYN3OX_no_1_fwd_complex_formation, no gene assigned.
- 16 H2O [cytoplasm] + 16 ATP [cytoplasm] + PAS_chr4_0836_translocate_3 [cytoplasm] => 16 H+ [cytoplasm] + 16 Phosphate [cytoplasm] + 16 ADP [cytoplasm] + PAS_chr4_0836 [endoplasmic reticulum]. PAS_chr4_0836_Post_translation_PSTA_sec_BIP_NEFS_complex, no gene assigned.
- H2O [cytoplasm] + PAS_chr4_0836_translocate_3 [cytoplasm] => PAS_chr4_0836 [endoplasmic reticulum] + PAS_chr4_0836_sp [endoplasmic reticulum]. PAS_chr4_0836_Signal peptidase, no gene assigned.
- PAS_chr4_0836_sp [endoplasmic reticulum] => PAS_chr4_0836_sp [cytoplasm]. PAS_chr4_0836_export sp to cytosol, no gene assigned.
- 8 Ubiquitin_for_Transfer [cytoplasm] + PAS_chr4_0836_misf_G5 [endoplasmic reticulum] => 8 Ubiquitin [cytoplasm] + PAS_chr4_0836_misf_G6 [cytoplasm]. PAS_chr4_0836_Survaliancecplx formation of misfoled protein_Yos9p_Hrd1p_Hrd3p, no gene assigned.
- PAS_chr4_0836_COP_coated [endoplasmic reticulum] => PAS_chr4_0836_COP_coated [cytoplasm]. PAS_chr4_0836_COPII_common_ERGLA_Sec12p_Sar1p_Sec23p_Sec24p_Erv29p COPII formation, no gene assigned.
- H2O [cytoplasm] + GTP [cytoplasm] + PAS_chr4_0836_COP_coated [cytoplasm] => H+ [cytoplasm] + Phosphate [cytoplasm] + GDP [cytoplasm] + PAS_chr4_0836 [Golgi]. PAS_chr4_0836_COPII_common_ERGLA_Ypt1p_Uso1p_bug1p_Bet3p_Bet5p_Trs20p_Trs23p_Trs31p_Trs33p COPII fusion, no gene assigned.
- H2O [cytoplasm] + GTP [cytoplasm] + PAS_chr4_0836_mature [Golgi] => H+ [cytoplasm] + Phosphate [cytoplasm] + GDP [cytoplasm] + PAS_chr4_0836_folding [cell envelope]. PAS chr4 0836 mature LDSV Arf1p Sec3p Sec5p Sec6p Sec8p Sec10p Sec15p Exo70p Exo84p Sec4p Chc1p Clc1p, no gene assigned.
- PAS_chr4_0836_folding [cell envelope] => PTRCt3i_no_2_fwd_complex [cytoplasm]. PTRCt3i_no_2_fwd_complex_formation, no gene assigned.
- PAS_chr4_0836_folding [cell envelope] => SPMDt3i_no_2_fwd_complex [cytoplasm]. SPMDt3i_no_2_fwd_complex_formation, no gene assigned.
- PAS_chr4_0836_folding [cell envelope] => SPRMt2i_no_2_fwd_complex [cytoplasm]. SPRMt2i_no_2_fwd_complex_formation, no gene assigned.
- H2O [cytoplasm] + PAS_chr4_0840_translocate_3 [cytoplasm] => PAS_chr4_0840 [endoplasmic reticulum] + PAS_chr4_0840_sp [endoplasmic reticulum]. PAS_chr4_0840 Signal peptidase, no gene assigned.
- PAS_chr4_0840_sp [endoplasmic reticulum] => PAS_chr4_0840_sp [cytoplasm]. PAS_chr4_0840_export sp to cytosol, no gene assigned.
- 8 Ubiquitin_for_Transfer [cytoplasm] + PAS_chr4_0840_misf_G5 [endoplasmic reticulum] => 8 Ubiquitin [cytoplasm] + PAS_chr4_0840_misf_G6 [cytoplasm]. PAS_chr4_0840_Survaliancecplx formation of misfoled protein_Yos9p_Hrd1p_Hrd3p, no gene assigned.
- PAS_chr4_0840_COP_coated [endoplasmic reticulum] => PAS_chr4_0840_COP_coated [cytoplasm]. PAS_chr4_0840_COPII_common_ERGLA_Sec12p_Sar1p_Sec23p_Sec24p_Erv29p COPII formation, no gene assigned.
- H2O [cytoplasm] + GTP [cytoplasm] + PAS_chr4_0840_COP_coated [cytoplasm] => H+ [cytoplasm] + Phosphate [cytoplasm] + GDP [cytoplasm] + PAS_chr4_0840 [Golgi]. PAS_chr4_0840_COPII_common_ERGLA_Ypt1p_Uso1p_Bet3p_Bet5p_Trs20p_Trs23p_Trs31p_Trs33p COPII fusion, no gene assigned.
- 2 H2O [cytoplasm] + 2 GTP [cytoplasm] + PAS_chr4_0840_mature [Golgi] => 2 H+ [cytoplasm] + 2 Phosphate [cytoplasm] + 2 GDP [cytoplasm] + PAS_chr4_0840_mature_COPI_G1 [cytoplasm]. PAS chr4 0840 mature GLER COPI formation Arf1p Gea2p Rer1p Erd2p Cop1p Sec26p Sec27p Sec21p Ret2p Sec28p Ret3p, no gene assigned.
- PAS_chr4_0840_mature_COPI_G1 [cytoplasm] => PAS_chr4_0840_mature [endoplasmic reticulum]. PAS chr4 0840 mature GLER COPI uncoating and fission Rer1p Ret2p Cop1p Sec27p Sec21p Bet1p, no gene assigned.
- PAS_chr4_0866_peptide [cytoplasm] => PAS_chr4_0866_peptide [vacuolar membrane]. Importing PAS_chr4_0866 into vm, no gene assigned.
- PAS_chr4_0866_subunit [vacuolar membrane] => PAS_chr4_0866_subunit [cytoplasm]. export PAS_chr4_0866 subunit from vm, no gene assigned.
- 5 H2O [cytoplasm] + 5 ATP [cytoplasm] + PAS_chr4_0874_translocate_3 [cytoplasm] => 5 H+ [cytoplasm] + 5 Phosphate [cytoplasm] + 5 ADP [cytoplasm] + PAS_chr4_0874 [endoplasmic reticulum]. PAS_chr4_0874_Post_translation_PSTA_sec_BIP_NEFS_complex, no gene assigned.
- H2O [cytoplasm] + PAS_chr4_0874_translocate_3 [cytoplasm] => PAS_chr4_0874 [endoplasmic reticulum] + PAS_chr4_0874_sp [endoplasmic reticulum]. PAS_chr4_0874_Signal peptidase, no gene assigned.
- PAS_chr4_0874_sp [endoplasmic reticulum] => PAS_chr4_0874_sp [cytoplasm]. PAS_chr4_0874_export sp to cytosol, no gene assigned.
- 8 Ubiquitin_for_Transfer [cytoplasm] + PAS_chr4_0874_misf_G5 [endoplasmic reticulum] => 8 Ubiquitin [cytoplasm] + PAS_chr4_0874_misf_G6 [cytoplasm]. PAS_chr4_0874_ERADM_sec_Sbh1p_Sss1p_Ssh1p_Cdc48p_Ubx2p_Ufd1p_Npl4p_complex, no gene assigned.
- PAS_chr4_0874_COP_coated [endoplasmic reticulum] => PAS_chr4_0874_COP_coated [cytoplasm]. PAS_chr4_0874_COPII_common_ERGLA_Sec12p_Sar1p_Sec23p_Sec24p_Erv29p COPII formation, no gene assigned.
- H2O [cytoplasm] + GTP [cytoplasm] + PAS_chr4_0874_COP_coated [cytoplasm] => H+ [cytoplasm] + Phosphate [cytoplasm] + GDP [cytoplasm] + PAS_chr4_0874 [Golgi]. PAS_chr4_0874_COPII_common_ERGLA_Ypt1p_Uso1p_bug1p_Bet3p_Bet5p_Trs20p_Trs23p_Trs31p_Trs33p COPII fusion, no gene assigned.
- 2 H2O [cytoplasm] + 2 GTP [cytoplasm] + PAS_chr4_0874_mature [Golgi] => 2 H+ [cytoplasm] + 2 Phosphate [cytoplasm] + 2 GDP [cytoplasm] + PAS_chr4_0874_mature_COPI_G1 [cytoplasm]. PAS chr4 0874 mature GLER COPI formation Arf1p Gea2p Rer1p Erd2p Cop1p Sec26p Sec27p Sec21p Ret2p Sec28p Ret3p, no gene assigned.
- PAS_chr4_0874_mature_COPI_G1 [cytoplasm] => PAS_chr4_0874_mature [endoplasmic reticulum]. PAS chr4 0874 mature GLER COPI uncoating and fission Rer1p Ret2p Cop1p Sec27p Sec21p Bet1p, no gene assigned.
- PAS_chr4_0874_mature [endoplasmic reticulum] => PAS_chr4_0874_folding [endoplasmic reticulum membrane]. PAS_chr4_0874_mature_GLER3_final demand, no gene assigned.
- PAS_chr4_0874_folding [endoplasmic reticulum membrane] => NTMELYSH_no_2_fwd_complex [cytoplasm]. NTMELYSH_no_2_fwd_complex_formation, no gene assigned.
- 8 H2O [cytoplasm] + 8 ATP [cytoplasm] + PAS_chr4_0877_translocate_3 [cytoplasm] => 8 H+ [cytoplasm] + 8 Phosphate [cytoplasm] + 8 ADP [cytoplasm] + PAS_chr4_0877 [endoplasmic reticulum]. PAS_chr4_0877_Post_translation_PSTA_sec_BIP_NEFS_complex, no gene assigned.
- H2O [cytoplasm] + PAS_chr4_0877_translocate_3 [cytoplasm] => PAS_chr4_0877 [endoplasmic reticulum] + PAS_chr4_0877_sp [endoplasmic reticulum]. PAS_chr4_0877_Signal peptidase, no gene assigned.
- PAS_chr4_0877_sp [endoplasmic reticulum] => PAS_chr4_0877_sp [cytoplasm]. PAS_chr4_0877_export sp to cytosol, no gene assigned.
- 8 Ubiquitin_for_Transfer [cytoplasm] + PAS_chr4_0877_M9_misf_G5 [endoplasmic reticulum] => 8 Ubiquitin [cytoplasm] + PAS_chr4_0877_M9_misf_G6 [cytoplasm]. PAS_chr4_0877_M9_Survaliancecplx formation of misfoled protein_Yos9p_Hrd1p_Hrd3p, no gene assigned.
- PAS_chr4_0877_M9_misf_G6 [cytoplasm] => 2 N-Acetyl-D-glucosamine 1-phosphate [cytoplasm] + 7 D-Mannose [endoplasmic reticulum] + PAS_chr4_0877_misfolding [cytoplasm]. PAS chr4 0877 M9 ERAD sec Dsk2p Rad23p Png1p Uba1p complex, no gene assigned.
- PAS_chr4_0877_M8_COP_coated [endoplasmic reticulum] => PAS_chr4_0877_M8_COP_coated [cytoplasm]. PAS_chr4_0877_M8_COPII_common_ERGLA_Sec12p_Sar1p_Sec23p_Sec24p_Erv29p COPII formation, no gene assigned.
- H2O [cytoplasm] + GTP [cytoplasm] + PAS_chr4_0877_M8_COP_coated [cytoplasm] => H+ [cytoplasm] + Phosphate [cytoplasm] + GDP [cytoplasm] + PAS_chr4_0877_M8 [Golgi]. PAS_chr4_0877_M8_COPII_common_ERGLA_Ypt1p_Uso1p_Bet3p_Bet5p_Trs20p_Trs23p_Trs31p_Trs33p COPII fusion, no gene assigned.
- PAS_chr4_0877_M8_GNG_G4_mature [Golgi] => PAS_chr4_0877_folding [mitochondrion]. PAS chr4 0877 M8 GNG G4 mature transportFromGolgiToOthercompartment, no gene assigned.
- PAS_chr4_0877_folding [mitochondrion] => MALSUCCtm_no_2_fwd_complex [cytoplasm]. MALSUCCtm_no_2_fwd_complex_formation, no gene assigned.
- PAS_chr4_0877_folding [mitochondrion] => MALSUCCtm_no_2_rvs_complex [cytoplasm]. MALSUCCtm_no_2_rvs_complex_formation, no gene assigned.
- PAS_chr4_0877_folding [mitochondrion] => MALtm_no_2_fwd_complex [cytoplasm]. MALtm_no_2_fwd_complex_formation, no gene assigned.
- PAS_chr4_0877_folding [mitochondrion] => SUCCtm_no_1_fwd_complex [cytoplasm]. SUCCtm_no_1_fwd_complex_formation, no gene assigned.
- PAS_chr4_0877_folding [mitochondrion] => SUCFUMtm_no_1_fwd_complex [cytoplasm]. SUCFUMtm_no_1_fwd_complex_formation, no gene assigned.
- PAS_chr4_0892_peptide [cytoplasm] => PAS_chr4_0892_peptide [mitochondrion]. Importing PAS_chr4_0892 into m, no gene assigned.
- PAS_chr4_0892_subunit [mitochondrion] => PAS_chr4_0892_subunit [cytoplasm]. export PAS_chr4_0892 subunit from m, no gene assigned.
- PAS_chr4_0906_peptide [cytoplasm] => PAS_chr4_0906_peptide [nucleus]. Importing PAS_chr4_0906 into n, no gene assigned.
- PAS_chr4_0906_subunit [nucleus] => PAS_chr4_0906_subunit [cytoplasm]. export PAS_chr4_0906 subunit from n, no gene assigned.
- 3 H2O [cytoplasm] + 3 ATP [cytoplasm] + PAS_chr4_0953_translocate_3 [cytoplasm] => 3 H+ [cytoplasm] + 3 Phosphate [cytoplasm] + 3 ADP [cytoplasm] + PAS_chr4_0953 [endoplasmic reticulum]. PAS_chr4_0953_Post_translation_PSTA_sec_BIP_NEFS_complex, no gene assigned.
- H2O [cytoplasm] + PAS_chr4_0953_translocate_3 [cytoplasm] => PAS_chr4_0953 [endoplasmic reticulum] + PAS_chr4_0953_sp [endoplasmic reticulum]. PAS_chr4_0953_Signal peptidase, no gene assigned.
- PAS_chr4_0953_sp [endoplasmic reticulum] => PAS_chr4_0953_sp [cytoplasm]. PAS_chr4_0953_export sp to cytosol, no gene assigned.
- 8 Ubiquitin_for_Transfer [cytoplasm] + PAS_chr4_0953_GPI_G6_misf_G5 [endoplasmic reticulum] => 8 Ubiquitin [cytoplasm] + PAS_chr4_0953_GPI_G6_misf_G6 [cytoplasm]. PAS chr4 0953 GPI G6 ERADM sec Sbh1p Sss1p Ssh1p Cdc48p Ubx2p Ufd1p Npl4p complex, no gene assigned.
- PAS_chr4_0953_GPI_G6_GPI_G1_COP [endoplasmic reticulum] => PAS_chr4_0953_GPI_G6_GPI_G2_COP [cytoplasm]. PAS_chr4_0953_GPI_G6_COPII_GPI_ERGLB_Sec13p_Sec31p_Sec16p_Sed4p_Sec5p_Sec17p COPII formation, no gene assigned.
- H2O [cytoplasm] + GTP [cytoplasm] + PAS_chr4_0953_GPI_G6_GPI_G2_COP [cytoplasm] => H+ [cytoplasm] + Phosphate [cytoplasm] + GDP [cytoplasm] + PAS_chr4_0953_GPI_G6 [Golgi]. PAS_chr4_0953_GPI_G6_COPII_GPI_ERGLB_Ypt1p_Uso1p_Bet3p_Bet5p_Trs20p_Trs23p_Trs31p_Trs33p_complex COPII fusion, no gene assigned.